Model Exported from COBRA Toolbox (hongzhonglu/yeast_GEM_multi_omics_analysis): SLIME reaction (part 2 of 2)
Organism: Saccharomyces cerevisiae S288C
188 reactions.

reaction | equation | compartment | EC | gene rule | PMID
r_4029: triglyceride (1-18:1, 2-18:1, 3-18:0) [endoplasmic reticulum membrane] SLIME rxn | triglyceride (1-18:1, 2-18:1, 3-18:0) -> 0.887465 triglyceride backbone + 0.284483 C18:0 chain + 0.564934 C18:1 chain | cytoplasm | - | - | -
r_4030: triglyceride (1-16:0, 2-16:1, 3-18:1) [endoplasmic reticulum membrane] SLIME rxn | triglyceride (1-16:0, 2-16:1, 3-18:1) -> 0.831358 triglyceride backbone + 0.256429 C16:0 chain + 0.254413 C16:1 chain + 0.282467 C18:1 chain | cytoplasm | - | - | -
r_4031: triglyceride (1-16:0, 2-18:1, 3-18:1) [endoplasmic reticulum membrane] SLIME rxn | triglyceride (1-16:0, 2-18:1, 3-18:1) -> 0.859411 triglyceride backbone + 0.256429 C16:0 chain + 0.564934 C18:1 chain | cytoplasm | - | - | -
r_4032: triglyceride (1-16:1, 2-16:1, 3-18:1) [endoplasmic reticulum membrane] SLIME rxn | triglyceride (1-16:1, 2-16:1, 3-18:1) -> 0.829342 triglyceride backbone + 0.508826 C16:1 chain + 0.282467 C18:1 chain | cytoplasm | - | - | -
r_4033: triglyceride (1-16:1, 2-18:1, 3-18:1) [endoplasmic reticulum membrane] SLIME rxn | triglyceride (1-16:1, 2-18:1, 3-18:1) -> 0.857395 triglyceride backbone + 0.254413 C16:1 chain + 0.564934 C18:1 chain | cytoplasm | - | - | -
r_4034: triglyceride (1-18:0, 2-16:1, 3-18:1) [endoplasmic reticulum membrane] SLIME rxn | triglyceride (1-18:0, 2-16:1, 3-18:1) -> 0.859411 triglyceride backbone + 0.254413 C16:1 chain + 0.284483 C18:0 chain + 0.282467 C18:1 chain | cytoplasm | - | - | -
r_4035: triglyceride (1-18:0, 2-18:1, 3-18:1) [endoplasmic reticulum membrane] SLIME rxn | triglyceride (1-18:0, 2-18:1, 3-18:1) -> 0.887465 triglyceride backbone + 0.284483 C18:0 chain + 0.564934 C18:1 chain | cytoplasm | - | - | -
r_4036: triglyceride (1-18:1, 2-16:1, 3-18:1) [endoplasmic reticulum membrane] SLIME rxn | triglyceride (1-18:1, 2-16:1, 3-18:1) -> 0.857395 triglyceride backbone + 0.254413 C16:1 chain + 0.564934 C18:1 chain | cytoplasm | - | - | -
r_4037: triglyceride (1-18:1, 2-18:1, 3-18:1) [endoplasmic reticulum membrane] SLIME rxn | triglyceride (1-18:1, 2-18:1, 3-18:1) -> 0.885449 triglyceride backbone + 0.8474 C18:1 chain | cytoplasm | - | - | -
r_4066: ceramide-1 (C24) [Golgi] SLIME rxn | ceramide-1 (C24) -> 0.652142 ceramide backbone + 0.284483 C18:0 chain + 0.368644 C24:0 chain | cytoplasm | - | - | -
r_4067: ceramide-1 (C26) [Golgi] SLIME rxn | ceramide-1 (C26) -> 0.680196 ceramide backbone + 0.284483 C18:0 chain + 0.396698 C26:0 chain | cytoplasm | - | - | -
r_4068: ceramide-2 (C24) [Golgi] SLIME rxn | ceramide-2 (C24) -> 0.668141 ceramide backbone + 0.284483 C18:0 chain + 0.368644 C24:0 chain | cytoplasm | - | - | -
r_4069: ceramide-2 (C26) [Golgi] SLIME rxn | ceramide-2 (C26) -> 0.696195 ceramide backbone + 0.284483 C18:0 chain + 0.396698 C26:0 chain | cytoplasm | - | - | -
r_4070: ceramide-2' (C24) [Golgi] SLIME rxn | ceramide-2' (C24) -> 0.668141 ceramide backbone + 0.284483 C18:0 chain + 0.368644 C24:0 chain | cytoplasm | - | - | -
r_4071: ceramide-2' (C26) [Golgi] SLIME rxn | ceramide-2' (C26) -> 0.696195 ceramide backbone + 0.284483 C18:0 chain + 0.396698 C26:0 chain | cytoplasm | - | - | -
r_4072: ceramide-3 (C24) [Golgi] SLIME rxn | ceramide-3 (C24) -> 0.684141 ceramide backbone + 0.284483 C18:0 chain + 0.368644 C24:0 chain | cytoplasm | - | - | -
r_4073: ceramide-3 (C26) [Golgi] SLIME rxn | ceramide-3 (C26) -> 0.712194 ceramide backbone + 0.284483 C18:0 chain + 0.396698 C26:0 chain | cytoplasm | - | - | -
r_4074: ceramide-4 (C24) [Golgi] SLIME rxn | ceramide-4 (C24) -> 0.70014 ceramide backbone + 0.284483 C18:0 chain + 0.368644 C24:0 chain | cytoplasm | - | - | -
r_4075: ceramide-4 (C26) [Golgi] SLIME rxn | ceramide-4 (C26) -> 0.728194 ceramide backbone + 0.284483 C18:0 chain + 0.396698 C26:0 chain | cytoplasm | - | - | -
r_4076: phytosphingosine [endoplasmic reticulum] SLIME rxn | phytosphingosine -> 0.317513 long-chain base backbone + 0.284483 C18:0 chain | cytoplasm | - | - | -
r_4077: phytosphingosine 1-phosphate [endoplasmic reticulum] SLIME rxn | phytosphingosine 1-phosphate -> 0.397493 long-chain base phosphate backbone + 0.284483 C18:0 chain | cytoplasm | - | - | -
r_4078: sphinganine [endoplasmic reticulum] SLIME rxn | sphinganine -> 0.302521 long-chain base backbone + 0.284483 C18:0 chain | cytoplasm | - | - | -
r_4079: sphinganine 1-phosphate [endoplasmic reticulum] SLIME rxn | sphinganine 1-phosphate -> 0.380485 long-chain base phosphate backbone + 0.284483 C18:0 chain | cytoplasm | - | - | -
r_4080: phosphatidate (1-16:0, 2-16:1) [endoplasmic reticulum membrane] SLIME rxn | phosphatidate (1-16:0, 2-16:1) -> 0.64487 phosphatidate backbone + 0.256429 C16:0 chain + 0.254413 C16:1 chain | cytoplasm | - | - | -
r_4081: phosphatidate (1-16:0, 2-18:1) [endoplasmic reticulum membrane] SLIME rxn | phosphatidate (1-16:0, 2-18:1) -> 0.67494 phosphatidate backbone + 0.256429 C16:0 chain + 0.282467 C18:1 chain | cytoplasm | - | - | -
r_4082: phosphatidate (1-16:1, 2-16:1) [endoplasmic reticulum membrane] SLIME rxn | phosphatidate (1-16:1, 2-16:1) -> 0.64487 phosphatidate backbone + 0.508826 C16:1 chain | cytoplasm | - | - | -
r_4083: phosphatidate (1-16:1, 2-18:1) [endoplasmic reticulum membrane] SLIME rxn | phosphatidate (1-16:1, 2-18:1) -> 0.672924 phosphatidate backbone + 0.254413 C16:1 chain + 0.282467 C18:1 chain | cytoplasm | - | - | -
r_4084: phosphatidate (1-18:0, 2-16:1) [endoplasmic reticulum membrane] SLIME rxn | phosphatidate (1-18:0, 2-16:1) -> 0.67494 phosphatidate backbone + 0.254413 C16:1 chain + 0.284483 C18:0 chain | cytoplasm | - | - | -
r_4085: phosphatidate (1-18:0, 2-18:1) [endoplasmic reticulum membrane] SLIME rxn | phosphatidate (1-18:0, 2-18:1) -> 0.702993 phosphatidate backbone + 0.284483 C18:0 chain + 0.282467 C18:1 chain | cytoplasm | - | - | -
r_4086: phosphatidate (1-18:1, 2-16:1) [endoplasmic reticulum membrane] SLIME rxn | phosphatidate (1-18:1, 2-16:1) -> 0.672924 phosphatidate backbone + 0.254413 C16:1 chain + 0.282467 C18:1 chain | cytoplasm | - | - | -
r_4087: phosphatidate (1-18:1, 2-18:1) [endoplasmic reticulum membrane] SLIME rxn | phosphatidate (1-18:1, 2-18:1) -> 0.700978 phosphatidate backbone + 0.564934 C18:1 chain | cytoplasm | - | - | -
r_4088: diglyceride (1-16:0, 2-16:1) [endoplasmic reticulum membrane] SLIME rxn | diglyceride (1-16:0, 2-16:1) -> 0.568922 diglyceride backbone + 0.256429 C16:0 chain + 0.254413 C16:1 chain | cytoplasm | - | - | -
r_4089: diglyceride (1-16:0, 2-18:1) [endoplasmic reticulum membrane] SLIME rxn | diglyceride (1-16:0, 2-18:1) -> 0.59496 diglyceride backbone + 0.256429 C16:0 chain + 0.282467 C18:1 chain | cytoplasm | - | - | -
r_4090: diglyceride (1-16:1, 2-16:1) [endoplasmic reticulum membrane] SLIME rxn | diglyceride (1-16:1, 2-16:1) -> 0.56489 diglyceride backbone + 0.508826 C16:1 chain | cytoplasm | - | - | -
r_4091: diglyceride (1-16:1, 2-18:1) [endoplasmic reticulum membrane] SLIME rxn | diglyceride (1-16:1, 2-18:1) -> 0.592944 diglyceride backbone + 0.254413 C16:1 chain + 0.282467 C18:1 chain | cytoplasm | - | - | -
r_4092: diglyceride (1-18:0, 2-16:1) [endoplasmic reticulum membrane] SLIME rxn | diglyceride (1-18:0, 2-16:1) -> 0.59496 diglyceride backbone + 0.254413 C16:1 chain + 0.284483 C18:0 chain | cytoplasm | - | - | -
r_4093: diglyceride (1-18:0, 2-18:1) [endoplasmic reticulum membrane] SLIME rxn | diglyceride (1-18:0, 2-18:1) -> 0.623014 diglyceride backbone + 0.284483 C18:0 chain + 0.282467 C18:1 chain | cytoplasm | - | - | -
r_4094: diglyceride (1-18:1, 2-16:1) [endoplasmic reticulum membrane] SLIME rxn | diglyceride (1-18:1, 2-16:1) -> 0.592944 diglyceride backbone + 0.254413 C16:1 chain + 0.282467 C18:1 chain | cytoplasm | - | - | -
r_4095: diglyceride (1-18:1, 2-18:1) [endoplasmic reticulum membrane] SLIME rxn | diglyceride (1-18:1, 2-18:1) -> 0.620998 diglyceride backbone + 0.564934 C18:1 chain | cytoplasm | - | - | -
r_4096: sn-2-acyl-1-lysophosphatidylinositol (16:1) [endoplasmic reticulum membrane] SLIME rxn | sn-2-acyl-1-lysophosphatidylinositol (16:1) -> 0.564567 sn-2-acyl-1-lysophosphatidylinositol backbone + 0.254413 C16:1 chain | cytoplasm | - | - | -
r_4097: sn-2-acyl-1-lysophosphatidylinositol (18:1) [endoplasmic reticulum membrane] SLIME rxn | sn-2-acyl-1-lysophosphatidylinositol (18:1) -> 0.592621 sn-2-acyl-1-lysophosphatidylinositol backbone + 0.282467 C18:1 chain | cytoplasm | - | - | -
r_4098: phosphatidylglycerol (1-16:0, 2-16:1) [mitochondrial membrane] SLIME rxn | phosphatidylglycerol (1-16:0, 2-16:1) -> 0.720965 phosphatidylglycerol backbone + 0.256429 C16:0 chain + 0.254413 C16:1 chain | cytoplasm | - | - | -
r_4099: phosphatidylglycerol (1-16:1, 2-16:1) [mitochondrial membrane] SLIME rxn | phosphatidylglycerol (1-16:1, 2-16:1) -> 0.71895 phosphatidylglycerol backbone + 0.508826 C16:1 chain | cytoplasm | - | - | -
r_4100: phosphatidylglycerol (1-18:0, 2-16:1) [mitochondrial membrane] SLIME rxn | phosphatidylglycerol (1-18:0, 2-16:1) -> 0.749019 phosphatidylglycerol backbone + 0.254413 C16:1 chain + 0.284483 C18:0 chain | cytoplasm | - | - | -
r_4101: phosphatidylglycerol (1-18:1, 2-16:1) [mitochondrial membrane] SLIME rxn | phosphatidylglycerol (1-18:1, 2-16:1) -> 0.747003 phosphatidylglycerol backbone + 0.254413 C16:1 chain + 0.282467 C18:1 chain | cytoplasm | - | - | -
r_4102: phosphatidylglycerol (1-16:0, 2-18:1) [mitochondrial membrane] SLIME rxn | phosphatidylglycerol (1-16:0, 2-18:1) -> 0.749019 phosphatidylglycerol backbone + 0.256429 C16:0 chain + 0.282467 C18:1 chain | cytoplasm | - | - | -
r_4103: phosphatidylglycerol (1-16:1, 2-18:1) [mitochondrial membrane] SLIME rxn | phosphatidylglycerol (1-16:1, 2-18:1) -> 0.747003 phosphatidylglycerol backbone + 0.254413 C16:1 chain + 0.282467 C18:1 chain | cytoplasm | - | - | -
r_4104: cardiolipin (1-16:0, 2-16:1, 3-16:0, 4-16:1) [mitochondrial membrane] SLIME rxn | cardiolipin (1-16:0, 2-16:1, 3-16:0, 4-16:1) -> 1.35185 cardiolipin backbone + 0.512858 C16:0 chain + 0.508826 C16:1 chain | cytoplasm | - | - | -
r_4105: cardiolipin (1-16:0, 2-16:1, 3-16:1, 4-16:1) [mitochondrial membrane] SLIME rxn | cardiolipin (1-16:0, 2-16:1, 3-16:1, 4-16:1) -> 1.34782 cardiolipin backbone + 0.256429 C16:0 chain + 0.763239 C16:1 chain | cytoplasm | - | - | -
r_4106: cardiolipin (1-16:0, 2-16:1, 3-18:0, 4-16:1) [mitochondrial membrane] SLIME rxn | cardiolipin (1-16:0, 2-16:1, 3-18:0, 4-16:1) -> 1.37991 cardiolipin backbone + 0.256429 C16:0 chain + 0.508826 C16:1 chain + 0.284483 C18:0 chain | cytoplasm | - | - | -
r_4107: cardiolipin (1-16:0, 2-16:1, 3-18:1, 4-16:1) [mitochondrial membrane] SLIME rxn | cardiolipin (1-16:0, 2-16:1, 3-18:1, 4-16:1) -> 1.37587 cardiolipin backbone + 0.256429 C16:0 chain + 0.508826 C16:1 chain + 0.282467 C18:1 chain | cytoplasm | - | - | -
r_4108: cardiolipin (1-16:0, 2-16:1, 3-16:0, 4-18:1) [mitochondrial membrane] SLIME rxn | cardiolipin (1-16:0, 2-16:1, 3-16:0, 4-18:1) -> 1.37991 cardiolipin backbone + 0.512858 C16:0 chain + 0.254413 C16:1 chain + 0.282467 C18:1 chain | cytoplasm | - | - | -
r_4109: cardiolipin (1-16:0, 2-16:1, 3-16:1, 4-18:1) [mitochondrial membrane] SLIME rxn | cardiolipin (1-16:0, 2-16:1, 3-16:1, 4-18:1) -> 1.37587 cardiolipin backbone + 0.256429 C16:0 chain + 0.508826 C16:1 chain + 0.282467 C18:1 chain | cytoplasm | - | - | -
r_4110: cardiolipin (1-16:1, 2-16:1, 3-16:0, 4-16:1) [mitochondrial membrane] SLIME rxn | cardiolipin (1-16:1, 2-16:1, 3-16:0, 4-16:1) -> 1.34984 cardiolipin backbone + 0.256429 C16:0 chain + 0.763239 C16:1 chain | cytoplasm | - | - | -
r_4111: cardiolipin (1-16:1, 2-16:1, 3-16:1, 4-16:1) [mitochondrial membrane] SLIME rxn | cardiolipin (1-16:1, 2-16:1, 3-16:1, 4-16:1) -> 1.3458 cardiolipin backbone + 1.01765 C16:1 chain | cytoplasm | - | - | -
r_4112: cardiolipin (1-16:1, 2-16:1, 3-18:0, 4-16:1) [mitochondrial membrane] SLIME rxn | cardiolipin (1-16:1, 2-16:1, 3-18:0, 4-16:1) -> 1.37789 cardiolipin backbone + 0.763239 C16:1 chain + 0.284483 C18:0 chain | cytoplasm | - | - | -
r_4113: cardiolipin (1-16:1, 2-16:1, 3-18:1, 4-16:1) [mitochondrial membrane] SLIME rxn | cardiolipin (1-16:1, 2-16:1, 3-18:1, 4-16:1) -> 1.37386 cardiolipin backbone + 0.763239 C16:1 chain + 0.282467 C18:1 chain | cytoplasm | - | - | -
r_4114: cardiolipin (1-16:1, 2-16:1, 3-16:0, 4-18:1) [mitochondrial membrane] SLIME rxn | cardiolipin (1-16:1, 2-16:1, 3-16:0, 4-18:1) -> 1.37789 cardiolipin backbone + 0.256429 C16:0 chain + 0.508826 C16:1 chain + 0.282467 C18:1 chain | cytoplasm | - | - | -
r_4115: cardiolipin (1-16:1, 2-16:1, 3-16:1, 4-18:1) [mitochondrial membrane] SLIME rxn | cardiolipin (1-16:1, 2-16:1, 3-16:1, 4-18:1) -> 1.37386 cardiolipin backbone + 0.763239 C16:1 chain + 0.282467 C18:1 chain | cytoplasm | - | - | -
r_4116: cardiolipin (1-18:0, 2-16:1, 3-16:0, 4-16:1) [mitochondrial membrane] SLIME rxn | cardiolipin (1-18:0, 2-16:1, 3-16:0, 4-16:1) -> 1.37991 cardiolipin backbone + 0.256429 C16:0 chain + 0.508826 C16:1 chain + 0.284483 C18:0 chain | cytoplasm | - | - | -
r_4117: cardiolipin (1-18:0, 2-16:1, 3-16:1, 4-16:1) [mitochondrial membrane] SLIME rxn | cardiolipin (1-18:0, 2-16:1, 3-16:1, 4-16:1) -> 1.37587 cardiolipin backbone + 0.763239 C16:1 chain + 0.284483 C18:0 chain | cytoplasm | - | - | -
r_4118: cardiolipin (1-18:0, 2-16:1, 3-18:0, 4-16:1) [mitochondrial membrane] SLIME rxn | cardiolipin (1-18:0, 2-16:1, 3-18:0, 4-16:1) -> 1.40796 cardiolipin backbone + 0.508826 C16:1 chain + 0.568965 C18:0 chain | cytoplasm | - | - | -
r_4119: cardiolipin (1-18:0, 2-16:1, 3-18:1, 4-16:1) [mitochondrial membrane] SLIME rxn | cardiolipin (1-18:0, 2-16:1, 3-18:1, 4-16:1) -> 1.40393 cardiolipin backbone + 0.508826 C16:1 chain + 0.284483 C18:0 chain + 0.282467 C18:1 chain | cytoplasm | - | - | -
r_4120: cardiolipin (1-18:0, 2-16:1, 3-16:0, 4-18:1) [mitochondrial membrane] SLIME rxn | cardiolipin (1-18:0, 2-16:1, 3-16:0, 4-18:1) -> 1.40796 cardiolipin backbone + 0.256429 C16:0 chain + 0.254413 C16:1 chain + 0.284483 C18:0 chain + 0.282467 C18:1 chain | cytoplasm | - | - | -
r_4121: cardiolipin (1-18:0, 2-16:1, 3-16:1, 4-18:1) [mitochondrial membrane] SLIME rxn | cardiolipin (1-18:0, 2-16:1, 3-16:1, 4-18:1) -> 1.40393 cardiolipin backbone + 0.508826 C16:1 chain + 0.284483 C18:0 chain + 0.282467 C18:1 chain | cytoplasm | - | - | -
r_4122: cardiolipin (1-18:1, 2-16:1, 3-16:0, 4-16:1) [mitochondrial membrane] SLIME rxn | cardiolipin (1-18:1, 2-16:1, 3-16:0, 4-16:1) -> 1.37789 cardiolipin backbone + 0.256429 C16:0 chain + 0.508826 C16:1 chain + 0.282467 C18:1 chain | cytoplasm | - | - | -
r_4123: cardiolipin (1-18:1, 2-16:1, 3-16:1, 4-16:1) [mitochondrial membrane] SLIME rxn | cardiolipin (1-18:1, 2-16:1, 3-16:1, 4-16:1) -> 1.37386 cardiolipin backbone + 0.763239 C16:1 chain + 0.282467 C18:1 chain | cytoplasm | - | - | -
r_4124: cardiolipin (1-18:1, 2-16:1, 3-18:0, 4-16:1) [mitochondrial membrane] SLIME rxn | cardiolipin (1-18:1, 2-16:1, 3-18:0, 4-16:1) -> 1.40594 cardiolipin backbone + 0.508826 C16:1 chain + 0.284483 C18:0 chain + 0.282467 C18:1 chain | cytoplasm | - | - | -
r_4125: cardiolipin (1-18:1, 2-16:1, 3-18:1, 4-16:1) [mitochondrial membrane] SLIME rxn | cardiolipin (1-18:1, 2-16:1, 3-18:1, 4-16:1) -> 1.40191 cardiolipin backbone + 0.508826 C16:1 chain + 0.564934 C18:1 chain | cytoplasm | - | - | -
r_4126: cardiolipin (1-18:1, 2-16:1, 3-16:0, 4-18:1) [mitochondrial membrane] SLIME rxn | cardiolipin (1-18:1, 2-16:1, 3-16:0, 4-18:1) -> 1.40594 cardiolipin backbone + 0.256429 C16:0 chain + 0.254413 C16:1 chain + 0.564934 C18:1 chain | cytoplasm | - | - | -
r_4127: cardiolipin (1-18:1, 2-16:1, 3-16:1, 4-18:1) [mitochondrial membrane] SLIME rxn | cardiolipin (1-18:1, 2-16:1, 3-16:1, 4-18:1) -> 1.40191 cardiolipin backbone + 0.508826 C16:1 chain + 0.564934 C18:1 chain | cytoplasm | - | - | -
r_4128: cardiolipin (1-16:0, 2-18:1, 3-16:0, 4-16:1) [mitochondrial membrane] SLIME rxn | cardiolipin (1-16:0, 2-18:1, 3-16:0, 4-16:1) -> 1.37991 cardiolipin backbone + 0.512858 C16:0 chain + 0.254413 C16:1 chain + 0.282467 C18:1 chain | cytoplasm | - | - | -
r_4129: cardiolipin (1-16:0, 2-18:1, 3-16:1, 4-16:1) [mitochondrial membrane] SLIME rxn | cardiolipin (1-16:0, 2-18:1, 3-16:1, 4-16:1) -> 1.37587 cardiolipin backbone + 0.256429 C16:0 chain + 0.508826 C16:1 chain + 0.282467 C18:1 chain | cytoplasm | - | - | -
r_4130: cardiolipin (1-16:0, 2-18:1, 3-18:0, 4-16:1) [mitochondrial membrane] SLIME rxn | cardiolipin (1-16:0, 2-18:1, 3-18:0, 4-16:1) -> 1.40796 cardiolipin backbone + 0.256429 C16:0 chain + 0.254413 C16:1 chain + 0.284483 C18:0 chain + 0.282467 C18:1 chain | cytoplasm | - | - | -
r_4131: cardiolipin (1-16:0, 2-18:1, 3-18:1, 4-16:1) [mitochondrial membrane] SLIME rxn | cardiolipin (1-16:0, 2-18:1, 3-18:1, 4-16:1) -> 1.40393 cardiolipin backbone + 0.256429 C16:0 chain + 0.254413 C16:1 chain + 0.564934 C18:1 chain | cytoplasm | - | - | -
r_4132: cardiolipin (1-16:0, 2-18:1, 3-16:0, 4-18:1) [mitochondrial membrane] SLIME rxn | cardiolipin (1-16:0, 2-18:1, 3-16:0, 4-18:1) -> 1.40796 cardiolipin backbone + 0.512858 C16:0 chain + 0.564934 C18:1 chain | cytoplasm | - | - | -
r_4133: cardiolipin (1-16:0, 2-18:1, 3-16:1, 4-18:1) [mitochondrial membrane] SLIME rxn | cardiolipin (1-16:0, 2-18:1, 3-16:1, 4-18:1) -> 1.40393 cardiolipin backbone + 0.256429 C16:0 chain + 0.254413 C16:1 chain + 0.564934 C18:1 chain | cytoplasm | - | - | -
r_4134: cardiolipin (1-16:1, 2-18:1, 3-16:0, 4-16:1) [mitochondrial membrane] SLIME rxn | cardiolipin (1-16:1, 2-18:1, 3-16:0, 4-16:1) -> 1.37789 cardiolipin backbone + 0.256429 C16:0 chain + 0.508826 C16:1 chain + 0.282467 C18:1 chain | cytoplasm | - | - | -
r_4135: cardiolipin (1-16:1, 2-18:1, 3-16:1, 4-16:1) [mitochondrial membrane] SLIME rxn | cardiolipin (1-16:1, 2-18:1, 3-16:1, 4-16:1) -> 1.37386 cardiolipin backbone + 0.763239 C16:1 chain + 0.282467 C18:1 chain | cytoplasm | - | - | -
r_4136: cardiolipin (1-16:1, 2-18:1, 3-18:0, 4-16:1) [mitochondrial membrane] SLIME rxn | cardiolipin (1-16:1, 2-18:1, 3-18:0, 4-16:1) -> 1.40594 cardiolipin backbone + 0.508826 C16:1 chain + 0.284483 C18:0 chain + 0.282467 C18:1 chain | cytoplasm | - | - | -
r_4137: cardiolipin (1-16:1, 2-18:1, 3-18:1, 4-16:1) [mitochondrial membrane] SLIME rxn | cardiolipin (1-16:1, 2-18:1, 3-18:1, 4-16:1) -> 1.40191 cardiolipin backbone + 0.508826 C16:1 chain + 0.564934 C18:1 chain | cytoplasm | - | - | -
r_4138: cardiolipin (1-16:1, 2-18:1, 3-16:0, 4-18:1) [mitochondrial membrane] SLIME rxn | cardiolipin (1-16:1, 2-18:1, 3-16:0, 4-18:1) -> 1.40594 cardiolipin backbone + 0.256429 C16:0 chain + 0.254413 C16:1 chain + 0.564934 C18:1 chain | cytoplasm | - | - | -
r_4139: cardiolipin (1-16:1, 2-18:1, 3-16:1, 4-18:1) [mitochondrial membrane] SLIME rxn | cardiolipin (1-16:1, 2-18:1, 3-16:1, 4-18:1) -> 1.40191 cardiolipin backbone + 0.508826 C16:1 chain + 0.564934 C18:1 chain | cytoplasm | - | - | -
r_4140: cardiolipin (1-18:1, 2-18:1, 3-16:0, 4-16:1) [mitochondrial membrane] SLIME rxn | cardiolipin (1-18:1, 2-18:1, 3-16:0, 4-16:1) -> 1.40594 cardiolipin backbone + 0.256429 C16:0 chain + 0.254413 C16:1 chain + 0.564934 C18:1 chain | cytoplasm | - | - | -
r_4141: cardiolipin (1-18:1, 2-18:1, 3-16:1, 4-16:1) [mitochondrial membrane] SLIME rxn | cardiolipin (1-18:1, 2-18:1, 3-16:1, 4-16:1) -> 1.40191 cardiolipin backbone + 0.508826 C16:1 chain + 0.564934 C18:1 chain | cytoplasm | - | - | -
r_4142: cardiolipin (1-18:1, 2-18:1, 3-18:0, 4-16:1) [mitochondrial membrane] SLIME rxn | cardiolipin (1-18:1, 2-18:1, 3-18:0, 4-16:1) -> 1.434 cardiolipin backbone + 0.254413 C16:1 chain + 0.284483 C18:0 chain + 0.564934 C18:1 chain | cytoplasm | - | - | -
r_4143: cardiolipin (1-18:1, 2-18:1, 3-18:1, 4-16:1) [mitochondrial membrane] SLIME rxn | cardiolipin (1-18:1, 2-18:1, 3-18:1, 4-16:1) -> 1.42997 cardiolipin backbone + 0.254413 C16:1 chain + 0.8474 C18:1 chain | cytoplasm | - | - | -
r_4144: cardiolipin (1-18:1, 2-18:1, 3-16:0, 4-18:1) [mitochondrial membrane] SLIME rxn | cardiolipin (1-18:1, 2-18:1, 3-16:0, 4-18:1) -> 1.434 cardiolipin backbone + 0.256429 C16:0 chain + 0.8474 C18:1 chain | cytoplasm | - | - | -
r_4145: cardiolipin (1-18:1, 2-18:1, 3-16:1, 4-18:1) [mitochondrial membrane] SLIME rxn | cardiolipin (1-18:1, 2-18:1, 3-16:1, 4-18:1) -> 1.42997 cardiolipin backbone + 0.254413 C16:1 chain + 0.8474 C18:1 chain | cytoplasm | - | - | -
r_4146: cardiolipin (1-16:0, 2-16:1, 3-18:1, 4-18:1) [mitochondrial membrane] SLIME rxn | cardiolipin (1-16:0, 2-16:1, 3-18:1, 4-18:1) -> 1.40393 cardiolipin backbone + 0.256429 C16:0 chain + 0.254413 C16:1 chain + 0.564934 C18:1 chain | cytoplasm | - | - | -
r_4147: cardiolipin (1-16:1, 2-16:1, 3-18:1, 4-18:1) [mitochondrial membrane] SLIME rxn | cardiolipin (1-16:1, 2-16:1, 3-18:1, 4-18:1) -> 1.40191 cardiolipin backbone + 0.508826 C16:1 chain + 0.564934 C18:1 chain | cytoplasm | - | - | -
r_4148: cardiolipin (1-18:0, 2-16:1, 3-18:1, 4-18:1) [mitochondrial membrane] SLIME rxn | cardiolipin (1-18:0, 2-16:1, 3-18:1, 4-18:1) -> 1.43198 cardiolipin backbone + 0.254413 C16:1 chain + 0.284483 C18:0 chain + 0.564934 C18:1 chain | cytoplasm | - | - | -
r_4149: cardiolipin (1-18:1, 2-16:1, 3-18:1, 4-18:1) [mitochondrial membrane] SLIME rxn | cardiolipin (1-18:1, 2-16:1, 3-18:1, 4-18:1) -> 1.42997 cardiolipin backbone + 0.254413 C16:1 chain + 0.8474 C18:1 chain | cytoplasm | - | - | -
r_4150: cardiolipin (1-16:0, 2-18:1, 3-18:1, 4-18:1) [mitochondrial membrane] SLIME rxn | cardiolipin (1-16:0, 2-18:1, 3-18:1, 4-18:1) -> 1.43198 cardiolipin backbone + 0.256429 C16:0 chain + 0.8474 C18:1 chain | cytoplasm | - | - | -
r_4151: cardiolipin (1-16:1, 2-18:1, 3-18:1, 4-18:1) [mitochondrial membrane] SLIME rxn | cardiolipin (1-16:1, 2-18:1, 3-18:1, 4-18:1) -> 1.42997 cardiolipin backbone + 0.254413 C16:1 chain + 0.8474 C18:1 chain | cytoplasm | - | - | -